filtered-Reactions.tbl (DriesClose/Validation-PaRMMoSaHN): 1,3-propanediol biosynthesis (engineered)
Organism: an organism or community that the file does not name
28 reactions and 8 genes.

reaction | equation | compartment | EC | gene rule | PMID
rxn00216_c0: ATP:D-glucose 6-phosphotransferase | D-Glucose + ATP → H+ + ADP + D-glucose-6-phosphate | cytosol | 2.7.1.1, 2.7.1.2 | OCPOBL_00040 | -
rxn00558_c0: D-glucose-6-phosphate aldose-ketose-isomerase | D-glucose-6-phosphate ⇌ D-fructose-6-phosphate | cytosol | 5.3.1.9 | OCPOBL_16605 or OCPOBL_20340 | -
rxn00545_c0: ATP:D-fructose-6-phosphate 1-phosphotransferase | ATP + D-fructose-6-phosphate → H+ + ADP + D-fructose-1,6-bisphosphate | cytosol | 2.7.1.11 | OCPOBL_20370 or OCPOBL_22900 | -
rxn00786_c0: D-fructose-1,6-bisphosphate D-glyceraldehyde-3-phosphate-lyase (glycerone-phosphate-forming) | D-fructose-1,6-bisphosphate ⇌ Glycerone-phosphate + Glyceraldehyde3-phosphate | cytosol | 4.1.2.13, 4.1.2.7 | OCPOBL_11125 | -
rxn00611_c0: sn-Glycerol-3-phosphate:NAD+ 2-oxidoreductase | H+ + NADH + Glycerone-phosphate → NAD + Glycerol-3-phosphate | cytosol | 1.1.1.8 | OCPOBL_05485 | -
rxn01334_c0: Sedoheptulose 1,7-bisphosphate D-glyceraldehyde-3-phosphate-lyase | Sedoheptulose 1,7-bisphosphate ⇌ Glycerone-phosphate + D-Erythrose4-phosphate | cytosol | 4.1.2.13, 4.1.2.7 | OCPOBL_11125 | -
rxn01870_c0: D-Fructose 1-phosphate D-glyceraldehyde-3-phosphate-lyase | D-fructose-1-phosphate ⇌ Glycerone-phosphate + D-Glyceraldehyde | cytosol | 4.1.2.13, 4.1.2.7 | OCPOBL_11125 | -
rxn15116_c0: beta-D-fructose-1,6-bisphosphate D-glyceraldehyde-3-phosphate-lyase (glycerone-phosphate-forming) | 1,6-di-O-phosphonato-beta-D-fructofuranose ⇌ Glycerone-phosphate + Glyceraldehyde3-phosphate | cytosol | 4.1.2.13, 4.1.2.7 | OCPOBL_11125 | -
rxn00554_c0: CTP:D-fructose-6-phosphate 1-phosphotransferase | CTP + D-fructose-6-phosphate → H+ + CDP + D-fructose-1,6-bisphosphate | cytosol | 2.7.1.11 | OCPOBL_20370 or OCPOBL_22900 | -
rxn00556_c0: UTP:D-fructose-6-phosphate 1-phosphotransferase | UTP + D-fructose-6-phosphate → H+ + UDP + D-fructose-1,6-bisphosphate | cytosol | 2.7.1.11 | OCPOBL_20370 or OCPOBL_22900 | -
rxn00557_c0: ITP:D-fructose-6-phosphate 1-phosphotransferase | ITP + D-fructose-6-phosphate → H+ + IDP + D-fructose-1,6-bisphosphate | cytosol | 2.7.1.11 | OCPOBL_20370 or OCPOBL_22900 | -
rxn02380_c0: beta-D-Glucose 6-phosphate ketol-isomerase | beta-D-Glucose 6-phosphate ⇌ D-fructose-6-phosphate | cytosol | 5.3.1.9 | OCPOBL_16605 or OCPOBL_20340 | -
rxn01977_c0: alpha-D-Glucose 6-phosphate ketol-isomerase | D-glucose-6-phosphate ⇌ beta-D-Glucose 6-phosphate | cytosol | 5.3.1.9 | OCPOBL_16605 or OCPOBL_20340 | -
rxn01169_c0: ATP:beta-D-glucose 6-phosphotransferase | beta-D-Glucose + ATP → H+ + ADP + beta-D-Glucose 6-phosphate | cytosol | 2.7.1.1, 2.7.1.2 | OCPOBL_00040 | -
rxn01343_c0: ATP:Sedoheptulose 7-phosphate 1-phosphotransferase | ATP + Sedoheptulose7-phosphate → H+ + ADP + Sedoheptulose 1,7-bisphosphate | cytosol | 2.7.1.11 | OCPOBL_20370 or OCPOBL_22900 | -
rxn01346_c0: CTP:Sedoheptulose 7-phosphate 1-phosphotransferase | CTP + Sedoheptulose7-phosphate → H+ + CDP + Sedoheptulose 1,7-bisphosphate | cytosol | 2.7.1.11 | OCPOBL_20370 or OCPOBL_22900 | -
rxn01347_c0: UTP:Sedoheptulose 7-phosphate 1-phosphotransferase | UTP + Sedoheptulose7-phosphate → H+ + UDP + Sedoheptulose 1,7-bisphosphate | cytosol | 2.7.1.11 | OCPOBL_20370 or OCPOBL_22900 | -
rxn01348_c0: ITP:Sedoheptulose 7-phosphate 1-phosphotransferase | ITP + Sedoheptulose7-phosphate → H+ + IDP + Sedoheptulose 1,7-bisphosphate | cytosol | 2.7.1.11 | OCPOBL_20370 or OCPOBL_22900 | -
rxn02314_c0: ATP:D-tagatose-6-phosphate 1-phosphotransferase | ATP + D-Tagatose 6-phosphate → H+ + ADP + D-Tagatose 1,6-biphosphate | cytosol | 2.7.1.11 | OCPOBL_17685 or OCPOBL_20370 or OCPOBL_22900 | -
rxn02315_c0: CTP:D-Tagatose 6-phosphate 1-phosphotransferase | CTP + D-Tagatose 6-phosphate → H+ + CDP + D-Tagatose 1,6-biphosphate | cytosol | 2.7.1.11 | OCPOBL_20370 or OCPOBL_22900 | -
rxn02316_c0: UTP:D-Tagatose 6-phosphate 1-phosphotransferase | UTP + D-Tagatose 6-phosphate → H+ + UDP + D-Tagatose 1,6-biphosphate | cytosol | 2.7.1.11 | OCPOBL_20370 or OCPOBL_22900 | -
rxn02317_c0: ITP:D-Tagatose 6-phosphate 1-phosphotransferase | ITP + D-Tagatose 6-phosphate → H+ + IDP + D-Tagatose 1,6-biphosphate | cytosol | 2.7.1.11 | OCPOBL_20370 or OCPOBL_22900 | -
rxn15249_c0: ATP:alpha-D-glucose 6-phosphotransferase | ATP + ALPHA-D-GLUCOSE → H+ + ADP + 6-O-phosphonato-alpha-D-glucopyranose | cytosol | 2.7.1.1, 2.7.1.2 | OCPOBL_00040 | -
rxn15364_c0: alpha-D-Glucose 6-phosphate ketol-isomerase | 6-O-phosphonato-alpha-D-glucopyranose ⇌ 6-O-phosphonato-beta-D-fructofuranose | cytosol | 5.3.1.9 | OCPOBL_16605 or OCPOBL_20340 | -
rxn15063_c0: CTP:D-fructose-6-phosphate 1-phosphotransferase | CTP + 6-O-phosphonato-beta-D-fructofuranose → H+ + CDP + 1,6-di-O-phosphonato-beta-D-fructofuranose | cytosol | 2.7.1.11 | OCPOBL_20370 or OCPOBL_22900 | -
rxn15065_c0: UTP:D-fructose-6-phosphate 1-phosphotransferase | UTP + 6-O-phosphonato-beta-D-fructofuranose → H+ + UDP + 1,6-di-O-phosphonato-beta-D-fructofuranose | cytosol | 2.7.1.11 | OCPOBL_20370 or OCPOBL_22900 | -
rxn15066_c0: ITP:D-fructose-6-phosphate 1-phosphotransferase | ITP + 6-O-phosphonato-beta-D-fructofuranose → H+ + IDP + 1,6-di-O-phosphonato-beta-D-fructofuranose | cytosol | 2.7.1.11 | OCPOBL_20370 or OCPOBL_22900 | -
rxn15493_c0: ATP:D-fructose-6-phosphate 1-phosphotransferase | ATP + 6-O-phosphonato-beta-D-fructofuranose → H+ + ADP + 1,6-di-O-phosphonato-beta-D-fructofuranose | cytosol | 2.7.1.11 | OCPOBL_20370 or OCPOBL_22900 | -